Path2Models BMID000000142782: genome-scale metabolic model of Chlamydia trachomatis L2b/Canada2
Generated automatically from KEGG and MetaCyc with the SuBliMinaL Toolbox for the Path2Models project (PMID 24180668). The file also holds 915 placeholder transport steps without genes, one for each metabolite, which are not listed.

The model has 818 reactions, 1770 metabolites and 453 genes. Metabolites by compartment: intracellular 869, extracellular 868, biomass 33.
The model assigns no subsystems; reactions are grouped by the KEGG pathway of their KEGG reaction, so a group may be only a fragment of its pathway. Arrows are two-way because the pipeline did not curate directions.

Subsystems (reactions, genes):
- Reactions with no subsystem: 364, 152
- Purine metabolism: 48, 38
- Pyrimidine metabolism: 45, 36
- Fatty acid biosynthesis: 43, 11
- Glycolysis / Gluconeogenesis: 27, 31
- Aminoacyl-tRNA biosynthesis: 26, 42
- Pyruvate metabolism: 23, 26
- Citrate cycle (TCA cycle): 21, 20
- One carbon pool by folate: 21, 8
- Carbon fixation in photosynthetic organisms: 17, 19
- Phenylalanine, tyrosine and tryptophan biosynthesis: 17, 18
- Pentose phosphate pathway: 15, 19
- Carbon fixation pathways in prokaryotes: 15, 22
- Terpenoid backbone biosynthesis: 15, 18
- Valine, leucine and isoleucine degradation: 14, 10
- Peptidoglycan biosynthesis: 13, 15
- Folate biosynthesis: 13, 6
- Biotin metabolism: 13, 7
- Porphyrin and chlorophyll metabolism: 13, 20
- Methane metabolism: 12, 15
- Ubiquinone and other terpenoid-quinone biosynthesis: 12, 4
- Lysine biosynthesis: 12, 16
- Glycerophospholipid metabolism: 12, 21
- Lipopolysaccharide biosynthesis: 12, 16
- Amino sugar and nucleotide sugar metabolism: 11, 16
- Glycine, serine and threonine metabolism: 10, 15
- Riboflavin metabolism: 10, 10
- Starch and sucrose metabolism: 9, 10
- Glyoxylate and dicarboxylate metabolism: 8, 5
- Biosynthesis of unsaturated fatty acids: 7, 4
- Valine, leucine and isoleucine biosynthesis: 7, 2
- Pantothenate and CoA biosynthesis: 7, 5
- Fructose and mannose metabolism: 6, 7
- Cysteine and methionine metabolism: 5, 6
- Selenocompound metabolism: 5, 3
- Sulfur metabolism: 5, 2
- Galactose metabolism: 5, 2
- Butanoate metabolism: 5, 7
- Glutathione metabolism: 4, 5
- Alanine, aspartate and glutamate metabolism: 4, 3
- Nicotinate and nicotinamide metabolism: 4, 2
- Lipoic acid metabolism: 4, 5
- Propanoate metabolism: 3, 6
- D-Glutamine and D-glutamate metabolism: 3, 3
- Thiamine metabolism: 3, 5
- Glucosinolate biosynthesis: 3, 1
- Lysine degradation: 2, 3
- Glycerolipid metabolism: 2, 7
- Monoterpenoid biosynthesis: 2, 0
- Inositol phosphate metabolism: 1, 2
- Pentose and glucuronate interconversions: 1, 2
- Cyanoamino acid metabolism: 1, 2
- Benzoxazinoid biosynthesis: 1, 2
- Tetracycline biosynthesis: 1, 4
- Aflatoxin biosynthesis: 1, 4
- Zeatin biosynthesis: 1, 1
- Biosynthesis of ansamycins: 1, 1
- Toluene degradation: 1, 1
- Arginine and proline metabolism: 1, 1
- Fatty acid elongation: 1, 0
- Phenylalanine metabolism: 1, 1
- Tropane, piperidine and pyridine alkaloid biosynthesis: 1, 1
- D-Alanine metabolism: 1, 1
- alpha-Linolenic acid metabolism: 1, 1

Biomass reaction BIOMASS_REACTION: glycine + L-tyrosine zwitterion + L-aspartate(1-) + L-lysinium(1+) + L-threonine zwitterion + L-isoleucine zwitterion + L-leucine zwitterion + L-valine zwitterion + L-argininium(1+) + L-asparagine zwitterion + glutamate(1-) + L-glutamine zwitterion + L-proline + L-histidine zwitterion + L-alanine zwitterion + L-serine + L-cysteine zwitterion + L-methionine zwitterion + L-phenylalanine + L-tryptophan zwitterion + AMP + GMP(3-) + CMP + UMP(2-) + dAMP + dGMP(2-) + dCMP(2-) + dTMP + glycogen + ATP => ADP + phosphate + biomass